Glyoxylate and dicarboxylate metabolism in Komagataella pastoris
Subsystem of Pichia pastoris (opencobra/cobratoolbox), a genome-scale metabolic model of Komagataella pastoris. It holds 6 reactions and 4 genes.

reaction | equation | compartment | EC | gene rule | PMID
(S)-malate:NAD+ oxidoreductase | Oxaloacetate_C4H4O5 + NADH_C21H29N7O14P2 + H+_H → (S)-Malate_C4H6O5 + NAD+_C21H28N7O14P2 | peroxisome | - | PAS_chr4_0815 | -
Formate:NAD+ oxidoreductase | NAD+_C21H28N7O14P2 + Formate_CH2O2 → NADH_C21H29N7O14P2 + H+_H + CO2_CO2 | cytoplasm | - | PAS_chr3_0932 or PAS_chr4_0593 | -
glycolaldehyde:NAD+ oxidoreductase | H2O_H2O + NAD+_C21H28N7O14P2 + Glycolaldehyde_C2H4O2 → NADH_C21H29N7O14P2 + H+_H + Glycolate_C2H4O3 | cytoplasm | - | - | -
Glycolate:oxygen 2-oxidoreductase | Glycolate_C2H4O3 + Oxygen_O2 → Glyoxylate_C2H2O3 + H2O2_H2O2 | cytoplasm | - | - | -
isocitrate glyoxylate-lyase (succinate-forming) | Isocitrate_C6H8O7 → Glyoxylate_C2H2O3 + Succinate_C4H6O4 | peroxisome | - | PAS_chr1-4_0338 | -
isocitrate glyoxylate-lyase (succinate-forming) | Isocitrate_C6H8O7 → Glyoxylate_C2H2O3 + Succinate_C4H6O4 | cytoplasm | - | PAS_chr1-4_0338 | -

Genes: PAS_chr4_0815, PAS_chr3_0932, PAS_chr4_0593, PAS_chr1-4_0338